Folate biosynthesis - Wolbachia endosymbiont of Carposina sasakii
KEGG pathway wec00790
Organism: Wolbachia endosymbiont of Carposina sasakii (Prokaryotes > Bacteria > Alphaproteobacteria > Wolbachia)
Genes are placed on KEGG's reference pathway by orthology. The organism may not use every step.
Class: Metabolism > Metabolism of cofactors and vitamins

[Tetrahydrofolate biosynthesis, mediated by ribA and trpF, GTP => THF (module M00840, partly present)]
1. GTP => 2,5-Diamino-6-(5-phospho-D-ribosylamino)pyrimidin-4(3H)-one. GTP + 4 H2O <=> Formate + 2,5-Diamino-6-(5-phospho-D-ribosylamino)pyrimidin-4(3H)-one + 2 Orthophosphate (R00425, EC 3.5.4.25). Catalysed by GTP cyclohydrolase II: wCauA_02920.
2. 2,5-Diamino-6-(5-phospho-D-ribosylamino)pyrimidin-4(3H)-one => Dihydroneopterin phosphate. Reaction R11072. No gene is listed for this step.
3. Dihydroneopterin phosphate => 7,8-Dihydroneopterin. Reaction R04621. No gene is listed for this step.
4. 7,8-Dihydroneopterin => 6-(Hydroxymethyl)-7,8-dihydropterin. 7,8-Dihydroneopterin <=> Glycolaldehyde + 6-(Hydroxymethyl)-7,8-dihydropterin (R03504, EC 4.1.2.25). Catalysed by 7,8-dihydroneopterin aldolase/epimerase/oxygenase: wCauA_06685.
5. 6-(Hydroxymethyl)-7,8-dihydropterin => 6-Hydroxymethyl-7,8-dihydropterin diphosphate. ATP + 6-(Hydroxymethyl)-7,8-dihydropterin <=> AMP + 6-Hydroxymethyl-7,8-dihydropterin diphosphate (R03503, EC 2.7.6.3). Catalysed by 2-amino-4-hydroxy-6-hydroxymethyldihydropteridine diphosphokinase / dihydropteroate synthase: folP (wCauA_06680).
6. From the product of step 4: 6-(Hydroxymethyl)-7,8-dihydropterin => Dihydropteroate. 6-(Hydroxymethyl)-7,8-dihydropterin + 4-Aminobenzoate <=> Dihydropteroate + H2O (R03066, EC 2.5.1.15). Catalysed by 2-amino-4-hydroxy-6-hydroxymethyldihydropteridine diphosphokinase / dihydropteroate synthase: folP.
7. From the product of step 5: 6-Hydroxymethyl-7,8-dihydropterin diphosphate => Dihydropteroate. 6-Hydroxymethyl-7,8-dihydropterin diphosphate + 4-Aminobenzoate <=> Diphosphate + Dihydropteroate (R03067, EC 2.5.1.15). Catalysed by 2-amino-4-hydroxy-6-hydroxymethyldihydropteridine diphosphokinase / dihydropteroate synthase: folP.
8. Dihydropteroate => Dihydrofolate. ATP + Dihydropteroate + L-Glutamate <=> ADP + Orthophosphate + Dihydrofolate (R02237, EC 6.3.2.12, 6.3.2.17). Catalysed by dihydrofolate synthase / folylpolyglutamate synthase: wCauA_07075.
9. Dihydrofolate <=> Tetrahydrofolate. Tetrahydrofolate + NAD+ <=> Dihydrofolate + NADH + H+ (R00936, EC 1.5.1.3). Catalysed by dihydrofolate reductase: wCauA_06675. Alternatively: Tetrahydrofolate + NADP+ <=> Dihydrofolate + NADPH + H+ (R00939, EC 1.5.1.3). Catalysed by dihydrofolate reductase: wCauA_06675.

[Further reactions]
- 7,8-Dihydroneopterin => 7,8-Dihydroxanthopterin. 7,8-Dihydroneopterin + Oxygen <=> 7,8-Dihydroxanthopterin + Formate + Glycolaldehyde (R11037, EC 1.13.11.81). Catalysed by 7,8-dihydroneopterin aldolase/epimerase/oxygenase: wCauA_06685.
- 7,8-Dihydroneopterin <=> 7,8-Dihydromonapterin (R11073, EC 5.1.99.8). Catalysed by 7,8-dihydroneopterin aldolase/epimerase/oxygenase: wCauA_06685.
- Dihydrofolate <=> Folate. Dihydrofolate + NAD+ <=> Folate + NADH + H+ (R02235, EC 1.5.1.3). Catalysed by dihydrofolate reductase: wCauA_06675.
- Folate => Tetrahydrofolate. Tetrahydrofolate + 2 NAD+ <=> Folate + 2 NADH + 2 H+ (R00937, EC 1.5.1.3). Catalysed by dihydrofolate reductase: wCauA_06675.
- Tetrahydrofolate <=> THF-L-glutamate. ATP + Tetrahydrofolate + L-Glutamate <=> ADP + Orthophosphate + THF-L-glutamate (R00942, EC 6.3.2.17). Catalysed by dihydrofolate synthase / folylpolyglutamate synthase: wCauA_07075.
- Folate => Tetrahydrofolate. Tetrahydrofolate + 2 NADP+ <=> Folate + 2 NADPH + 2 H+ (R00940, EC 1.5.1.3). Catalysed by dihydrofolate reductase: wCauA_06675.
- Dihydrofolate <=> Folate. Dihydrofolate + NADP+ <=> Folate + NADPH + H+ (R02236, EC 1.5.1.3). Catalysed by dihydrofolate reductase: wCauA_06675.
- 7,8-Dihydrobiopterin => Tetrahydrobiopterin. Tetrahydrobiopterin + NADP+ <=> 7,8-Dihydrobiopterin + NADPH + H+ (R11765, EC 1.5.1.3). Catalysed by dihydrofolate reductase: wCauA_06675.
- THF-polyglutamate <=> THF-polyglutamate. ATP + THF-polyglutamate(n) + L-Glutamate <=> ADP + Orthophosphate + THF-polyglutamate(n+1) (R04241, EC 6.3.2.17). Catalysed by dihydrofolate synthase / folylpolyglutamate synthase: wCauA_07075.

[Compounds on the reference map, across all species]
GTP; Tetrahydrofolate; 5-Phospho-alpha-D-ribose 1-diphosphate; 4-Hydroxybenzoate; Chorismate; Glycolaldehyde; Dihydrobiopterin; Tetrahydrobiopterin; Dihydrofolate; Folate; 4-Aminobenzoate; Sepiapterin; Dihydropteroate; 5,6,7,8-Tetrahydromethanopterin; 6-(Hydroxymethyl)-7,8-dihydropterin; 2,5-Diamino-6-(5-phospho-D-ribosylamino)pyrimidin-4(3H)-one; Pyrimidodiazepine; 7,8-Dihydrobiopterin; THF-polyglutamate; 6-Pyruvoyltetrahydropterin; 6-Lactoyl-5,6,7,8-tetrahydropterin; 6-Hydroxymethyl-7,8-dihydropterin diphosphate; 7,8-Dihydroneopterin; 7,8-Dihydroneopterin 3'-triphosphate; Formamidopyrimidine nucleoside triphosphate; 2,5-Diaminopyrimidine nucleoside triphosphate; Molybdopterin; Dihydroneopterin phosphate; Neopterin; 7,8-Dihydromethanopterin; 2,5-Diamino-6-(5'-triphosphoryl-3',4'-trihydroxy-2'-oxopentyl)-amino-4-oxopyrimidine; Biopterin; THF-L-glutamate; 4-Amino-4-deoxychorismate; 4a-Hydroxytetrahydrobiopterin; 7-Cyano-7-carbaguanine; 7-Aminomethyl-7-carbaguanine; Molybdoenzyme molybdenum cofactor; Precursor Z; Tetrahydrosarcinapterin; Adenylated molybdopterin; Guanylyl molybdenum cofactor; 6-Carboxy-5,6,7,8-tetrahydropterin; 7-Carboxy-7-carbaguanine; L-threo-Tetrahydrobiopterin; 4-(beta-D-Ribofuranosyl)aniline 5'-phosphate; N-[(7,8-Dihydropterin-6-yl)methyl]-4-(beta-D-ribofuranosyl)aniline 5'-phosphate; 7,8-Dihydroneopterin 2'-phosphate; 7,8-Dihydroneopterin 2',3'-cyclic phosphate; 5,6,7,8-Tetrahydromonapterin; 7,8-Dihydromonapterin; 7,8-Dihydroxanthopterin; 7,8-Dihydromonapterin 3'-triphosphate; 4-(beta-D-Ribofuranosyl)phenol 5'-phosphate; (8S)-3',8-Cyclo-7,8-dihydroguanosine 5'-triphosphate; Cytidylyl molybdenum cofactor; Thio-molybdenum cofactor; 6-(1'-Hydroxy-2'-oxopropyl)-tetrahydropterin

[Related pathways]
- Purine metabolism; Phenylalanine, tyrosine and tryptophan biosynthesis; One carbon pool by folate; Methane metabolism
